A KEGG organism pathway
Organism: Chryseobacterium chendengshani (Prokaryotes > Bacteria > Bacteroidota > Chryseobacterium)
Projected from a reference pathway through KEGG orthologs, so not all of it need apply to this organism.
Only part of this genome's gene assignments is listed here.

Reactions
  L-Glutamate => L-Glutamyl-tRNA(Glu). tRNA(Glu) + L-Glutamate + ATP <=> L-Glutamyl-tRNA(Glu) + Diphosphate + AMP (R05578, EC 6.1.1.17). Catalysed by glutamyl-tRNA synthetase: gltX (K0U91_08370).
  L-Glutamyl-tRNA(Glu) => (S)-4-Amino-5-oxopentanoate. L-Glutamyl-tRNA(Glu) + NADPH + H+ <=> (S)-4-Amino-5-oxopentanoate + tRNA(Glu) + NADP+ (R04109, EC 1.2.1.70). Catalysed by glutamyl-tRNA reductase: hemA (K0U91_05705).
  GTP => 2,5-Diamino-6-(5-phospho-D-ribosylamino)pyrimidin-4(3H)-one. GTP + 4 H2O <=> Formate + 2,5-Diamino-6-(5-phospho-D-ribosylamino)pyrimidin-4(3H)-one + 2 Orthophosphate (R00425, EC 3.5.4.25). Catalysed by 3,4-dihydroxy 2-butanone 4-phosphate synthase / GTP cyclohydrolase II: ribB (K0U91_09655).
  D-Ribulose 5-phosphate => L-3,4-Dihydroxybutan-2-one 4-phosphate. D-Ribulose 5-phosphate <=> L-3,4-Dihydroxybutan-2-one 4-phosphate + Formate (R07281, EC 4.1.99.12). Catalysed by 3,4-dihydroxy 2-butanone 4-phosphate synthase / GTP cyclohydrolase II: ribB.
  Thiamin monophosphate => Thiamin diphosphate. ATP + Thiamin monophosphate <=> ADP + Thiamin diphosphate (R00617, EC 2.7.4.16). Catalysed by thiamine-monophosphate kinase: thiL (K0U91_06045).
  6-(Hydroxymethyl)-7,8-dihydropterin => Dihydropteroate. 6-(Hydroxymethyl)-7,8-dihydropterin + 4-Aminobenzoate <=> Dihydropteroate + H2O (R03066, EC 2.5.1.15). Catalysed by dihydropteroate synthase: folP (K0U91_11315).
  6-Hydroxymethyl-7,8-dihydropterin diphosphate => Dihydropteroate. 6-Hydroxymethyl-7,8-dihydropterin diphosphate + 4-Aminobenzoate <=> Diphosphate + Dihydropteroate (R03067, EC 2.5.1.15). Catalysed by dihydropteroate synthase: folP.
  Enzyme N6-(dihydrolipoyl)lysine <=> Enzyme N6-(lipoyl)lysine. Enzyme N6-(dihydrolipoyl)lysine + NAD+ <=> Enzyme N6-(lipoyl)lysine + NADH + H+ (R07618, EC 1.8.1.4). Catalysed by dihydrolipoyl dehydrogenase: lpdA (K0U91_11855), lpdA (K0U91_13395).
  L-Methionine => S-Adenosyl-L-methionine. Orthophosphate + Diphosphate + S-Adenosyl-L-methionine <=> ATP + L-Methionine + H2O (R00177, EC 2.5.1.6). Catalysed by S-adenosylmethionine synthetase: metK (K0U91_07760).

Other genes on the map
  folK (K0U91_09680): 2-amino-4-hydroxy-6-hydroxymethyldihydropteridine diphosphokinase [K00950; EC 2.7.6.3]

This pathway is Biosynthesis of cofactors - Chryseobacterium chendengshani.
KEGG pathway cchn01240
Class: Pathway map
